Pathway: Mycolic acid biosynthesis - Buchnera aphidicola (Cinara tujafilina)
KEGG pathway baj00074
Organism: Buchnera aphidicola (Cinara tujafilina) (Prokaryotes > Bacteria > Enterobacteria > Buchnera)
The steps and any description are KEGG's general ones. This genome's genes are matched to them by orthology.
Only part of this genome's gene assignments is listed here.
Class: Metabolism > Lipid metabolism

Mycolic acids are alpha-alkyl, beta-hydroxy long-chain fatty acids, which are essential components of the cell walls of mycobacteria and related bacteria such as Nocardia and Rhodococcus. The structures of mycolic acids are composed of a meromycolic chain and an alpha-branch. Functional groups and carbon chain lengths vary depending on the genus, species and strain levels of bacteria. Corynebacteria also synthesize mycolic acids, called corynomycolic acids, which are shorter and less modified than mycobacterial mycolic acids. In mycobacteria, the biosynthetic pathway starts with de novo synthesis and elongation of fatty acids by FAS I and FAS II, respectively. FAS II products undergo further elongation, desaturation and modification to produce meromycolic acids, while carboxylation of very-long-chain acyl-CoA further elongated by FAS I yields carboxyacyl-CoA (alpha-branch). Mycolic beta-ketoester formed by condensation of the activated meromycolic chain and the carboxylated acyl chain, upon reduction, leads to the mature mycolate, TMM (trehalose monomycolate). Mycolyltransferase (Ag85) then catalyzes the transfer of a mycolate from TMM to the cell wall arabinogalactan and to other TMMs to form mAGP and TDM (trehalose dimycolate), respectively.

Reactions:
* Malonyl-CoA + Acyl-carrier protein => Malonyl-[acyl-carrier protein]. Malonyl-CoA + Acyl-carrier protein <=> CoA + Malonyl-[acyl-carrier protein] (R01626, EC 2.3.1.39). Catalysed by [acyl-carrier-protein] S-malonyltransferase: fabD (BCTU_228).
* Apo-[acyl-carrier protein] => Acyl-carrier protein. CoA + Apo-[acyl-carrier protein] <=> Adenosine 3',5'-bisphosphate + Acyl-carrier protein (R01625, EC 2.7.8.7). Catalysed by holo-[acyl-carrier protein] synthase: acpS (BCTU_166).
